PWY-8140 in an organism or community that the file does not name
Subsystem of BH (cumbof/muODE), a genome-scale metabolic model of an organism or community that the file does not name. It holds 5 reactions and 2 genes.

- L-Glutamine <-> D-Glutamine in the cytosol. glutamine racemase (EC 5.1.1.10, 5.1.1.1), encoded by CP136423_1_1538 or CP136423_1_239.
- L-Serine <-> D-Serine in the cytosol. serine racemase (EC 5.1.1.10, 5.1.1.1), encoded by CP136423_1_1538 or CP136423_1_239.
- Ornithine <-> D-Ornithine in the cytosol. ornithine racemase (EC 5.1.1.10, 5.1.1.1), encoded by CP136423_1_1538 or CP136423_1_239.
- L-Cysteine <-> D-Cysteine in the cytosol. 2-Amino-3-mercaptopropionic acid racemase (EC 5.1.1.10, 5.1.1.1), encoded by CP136423_1_1538 or CP136423_1_239.
- L-Amino acid <-> D-Amino acid in the cytosol. amino-acid racemase (EC 5.1.1.10, 5.1.1.1), encoded by CP136423_1_1538 or CP136423_1_239.